Biosynthesis of cofactors - Yersinia enterocolitica 2516-87 (part 1 of 2)
KEGG pathway yet01240
Organism: Yersinia enterocolitica 2516-87 (Prokaryotes > Bacteria > Enterobacteria > Yersinia)
Derived from the reference map by orthology, which does not show that the pathway is active here.
Class: Pathway map

Heme biosynthesis, plants and bacteria, glutamate => heme (module M00121, complete in this genome)
1) L-Glutamate => L-Glutamyl-tRNA(Glu). tRNA(Glu) + L-Glutamate + ATP <=> L-Glutamyl-tRNA(Glu) + Diphosphate + AMP (R05578, EC 6.1.1.17). Catalysed by glutamyl-tRNA synthetase: gltX (CH48_406).
2) L-Glutamyl-tRNA(Glu) => (S)-4-Amino-5-oxopentanoate. L-Glutamyl-tRNA(Glu) + NADPH + H+ <=> (S)-4-Amino-5-oxopentanoate + tRNA(Glu) + NADP+ (R04109, EC 1.2.1.70). Catalysed by glutamyl-tRNA reductase: hemA (CH48_3450).
3) (S)-4-Amino-5-oxopentanoate => 5-Aminolevulinate. 5-Aminolevulinate <=> (S)-4-Amino-5-oxopentanoate (R02272, EC 5.4.3.8). Catalysed by glutamate-1-semialdehyde 2,1-aminomutase: hemL (CH48_872).
4) 5-Aminolevulinate => Porphobilinogen. 2 5-Aminolevulinate <=> Porphobilinogen + 2 H2O (R00036, EC 4.2.1.24). Catalysed by porphobilinogen synthase: CH48_1961.
5) Porphobilinogen => Hydroxymethylbilane. 4 Porphobilinogen + H2O <=> Hydroxymethylbilane + 4 Ammonia (R00084, EC 2.5.1.61). Catalysed by hydroxymethylbilane synthase: hemC (CH48_1884).
6) Hydroxymethylbilane => Uroporphyrinogen III. Hydroxymethylbilane <=> Uroporphyrinogen III + H2O (R03165, EC 4.2.1.75). Catalysed by uroporphyrinogen-III synthase: CH48_1883.
7) Uroporphyrinogen III => Coproporphyrinogen III. Uroporphyrinogen III <=> Coproporphyrinogen III + 4 CO2 (R03197, EC 4.1.1.37). Catalysed by uroporphyrinogen decarboxylase: hemE (CH48_2005).
8) Coproporphyrinogen III => Protoporphyrinogen IX. Coproporphyrinogen III + Oxygen <=> Protoporphyrinogen IX + 2 CO2 + 2 H2O (R03220, EC 1.3.3.3). Catalysed by coproporphyrinogen III oxidase: CH48_439. Alternatively: Coproporphyrinogen III + 2 S-Adenosyl-L-methionine <=> Protoporphyrinogen IX + 2 CO2 + 2 L-Methionine + 2 5'-Deoxyadenosine (R06895, EC 1.3.98.3). Catalysed by oxygen-independent coproporphyrinogen III oxidase: hemN (CH48_1706).
9) Protoporphyrinogen IX => Protoporphyrin. Protoporphyrinogen IX + 3 Quinone <=> Protoporphyrin + 3 Hydroquinone (R09489, EC 1.3.5.3). Catalysed by menaquinone-dependent protoporphyrinogen oxidase: CH48_1971.
10) Protoporphyrin => Heme. Protoporphyrin + Fe2+ <=> Heme + 2 H+ (R00310, EC 4.98.1.1). Catalysed by protoporphyrin/coproporphyrin ferrochelatase: hemH (CH48_2749).

Cobalamin biosynthesis, cobyrinate a,c-diamide => cobalamin (module M00122, complete in this genome)
1) Cob(II)yrinate a,c diamide => Adenosyl cobyrinate a,c diamide. 2 ATP + 2 Cob(II)yrinate a,c diamide + [Reduced NADPH---hemoprotein reductase] <=> 2 Triphosphate + 2 Adenosyl cobyrinate a,c diamide + [Oxidized NADPH---hemoprotein reductase] (R12184, EC 2.5.1.17). Catalysed by cob(I)alamin adenosyltransferase: cobO (CH48_1487), cobO (CH48_3899).
2) Adenosyl cobyrinate a,c diamide => Adenosyl cobyrinate hexaamide. Adenosyl cobyrinate a,c diamide + 4 L-Glutamine + 4 ATP + 4 H2O <=> Adenosyl cobyrinate hexaamide + 4 L-Glutamate + 4 Orthophosphate + 4 ADP (R05225, EC 6.3.5.10). Catalysed by adenosylcobyric acid synthase: cobQ (CH48_3173).
3) Adenosyl cobyrinate hexaamide => Adenosyl cobinamide. ATP + Adenosyl cobyrinate hexaamide + (R)-1-Aminopropan-2-ol <=> ADP + Orthophosphate + Adenosyl cobinamide (R07302, EC 6.3.1.10). Catalysed by adenosylcobinamide-phosphate synthase: cobD (CH48_3158).
4) Adenosyl cobinamide => Adenosyl cobinamide phosphate. Adenosyl cobinamide + ATP <=> Adenosyl cobinamide phosphate + ADP (R05221, EC 2.7.1.156). Catalysed by adenosylcobinamide kinase / adenosylcobinamide-phosphate guanylyltransferase: cobU (CH48_3174). Alternatively: Adenosyl cobinamide + GTP <=> Adenosyl cobinamide phosphate + GDP (R06558, EC 2.7.1.156). Catalysed by adenosylcobinamide kinase / adenosylcobinamide-phosphate guanylyltransferase: cobU.
Alternative to steps 3-4: Adenosyl cobyrinate hexaamide => Adenosyl cobinamide phosphate. Adenosyl cobyrinate hexaamide + D-1-Aminopropan-2-ol O-phosphate + ATP <=> Adenosyl cobinamide phosphate + ADP + Orthophosphate (R06529, EC 6.3.1.10). Catalysed by adenosylcobinamide-phosphate synthase: cobD.
5) Adenosyl cobinamide phosphate => Adenosine-GDP-cobinamide. Adenosyl cobinamide phosphate + GTP <=> Adenosine-GDP-cobinamide + Diphosphate (R05222, EC 2.7.7.62). Catalysed by adenosylcobinamide kinase / adenosylcobinamide-phosphate guanylyltransferase: cobU.
6) New starting compound: Dimethylbenzimidazole => N1-(5-Phospho-alpha-D-ribosyl)-5,6-dimethylbenzimidazole. Nicotinate D-ribonucleotide + Dimethylbenzimidazole <=> Nicotinate + N1-(5-Phospho-alpha-D-ribosyl)-5,6-dimethylbenzimidazole + H+ (R04148, EC 2.4.2.21). Catalysed by nicotinate-nucleotide--dimethylbenzimidazole phosphoribosyltransferase: cobT (CH48_3177).
7) N1-(5-Phospho-alpha-D-ribosyl)-5,6-dimethylbenzimidazole => alpha-Ribazole. N1-(5-Phospho-alpha-D-ribosyl)-5,6-dimethylbenzimidazole + H2O <=> alpha-Ribazole + Orthophosphate (R04594, EC 3.1.3.73). Catalysed by alpha-ribazole phosphatase: cobC (CH48_3176).
8) Adenosine-GDP-cobinamide + alpha-Ribazole => Cobamide coenzyme. Cobamide coenzyme + GMP <=> Adenosine-GDP-cobinamide + alpha-Ribazole (R05223, EC 2.7.8.26). Catalysed by adenosylcobinamide-GDP ribazoletransferase: cobS (CH48_3175).

Riboflavin biosynthesis, plants and bacteria, GTP => riboflavin/FMN/FAD (module M00125, complete in this genome)
1) GTP => 2,5-Diamino-6-(5-phospho-D-ribosylamino)pyrimidin-4(3H)-one. GTP + 4 H2O <=> Formate + 2,5-Diamino-6-(5-phospho-D-ribosylamino)pyrimidin-4(3H)-one + 2 Orthophosphate (R00425, EC 3.5.4.25). Catalysed by GTP cyclohydrolase II: ribA (CH48_3890).
2) 2,5-Diamino-6-(5-phospho-D-ribosylamino)pyrimidin-4(3H)-one => 5-Amino-6-(5'-phosphoribosylamino)uracil. 2,5-Diamino-6-(5-phospho-D-ribosylamino)pyrimidin-4(3H)-one + H2O <=> 5-Amino-6-(5'-phosphoribosylamino)uracil + Ammonia (R03459, EC 3.5.4.26). Catalysed by diaminohydroxyphosphoribosylaminopyrimidine deaminase / 5-amino-6-(5-phosphoribosylamino)uracil reductase: ribD (CH48_2677).
3) 5-Amino-6-(5'-phosphoribosylamino)uracil => 5-Amino-6-(5'-phospho-D-ribitylamino)uracil. 5-Amino-6-(5'-phospho-D-ribitylamino)uracil + NADP+ <=> 5-Amino-6-(5'-phosphoribosylamino)uracil + NADPH + H+ (R03458, EC 1.1.1.193). Catalysed by diaminohydroxyphosphoribosylaminopyrimidine deaminase / 5-amino-6-(5-phosphoribosylamino)uracil reductase: ribD.
4) 5-Amino-6-(5'-phospho-D-ribitylamino)uracil => 5-Amino-6-(1-D-ribitylamino)uracil. 5-Amino-6-(5'-phospho-D-ribitylamino)uracil + H2O <=> 5-Amino-6-(1-D-ribitylamino)uracil + Orthophosphate (R07280, EC 3.1.3.104). Catalysed by FMN hydrolase / 5-amino-6-(5-phospho-D-ribitylamino)uracil phosphatase: ybjI (CH48_4011); FMN hydrolase / 5-amino-6-(5-phospho-D-ribitylamino)uracil phosphatase: CH48_1891.
5) New starting compound: D-Ribulose 5-phosphate => L-3,4-Dihydroxybutan-2-one 4-phosphate. D-Ribulose 5-phosphate <=> L-3,4-Dihydroxybutan-2-one 4-phosphate + Formate (R07281, EC 4.1.99.12). Catalysed by 3,4-dihydroxy 2-butanone 4-phosphate synthase: ribB (CH48_2250).
6) 5-Amino-6-(1-D-ribitylamino)uracil + L-3,4-Dihydroxybutan-2-one 4-phosphate => 6,7-Dimethyl-8-(D-ribityl)lumazine. 5-Amino-6-(1-D-ribitylamino)uracil + L-3,4-Dihydroxybutan-2-one 4-phosphate <=> 6,7-Dimethyl-8-(D-ribityl)lumazine + 2 H2O + Orthophosphate (R04457, EC 2.5.1.78). Catalysed by 6,7-dimethyl-8-ribityllumazine synthase: ribH (CH48_2678).
7) 6,7-Dimethyl-8-(D-ribityl)lumazine => Riboflavin. 2 6,7-Dimethyl-8-(D-ribityl)lumazine <=> Riboflavin + 5-Amino-6-(1-D-ribitylamino)uracil (R00066, EC 2.5.1.9). Catalysed by riboflavin synthase: ribE (CH48_3663).
8) Riboflavin => FMN. ATP + Riboflavin <=> ADP + FMN (R00549, EC 2.7.1.26). Catalysed by riboflavin kinase / FMN adenylyltransferase: ribF (CH48_988).
9) FMN => FAD. ATP + FMN <=> Diphosphate + FAD (R00161, EC 2.7.7.2). Catalysed by riboflavin kinase / FMN adenylyltransferase: ribF.

Menaquinone biosynthesis, chorismate (+ polyprenyl-PP) => menaquinol (module M00116, complete in this genome)
1) Chorismate <=> Isochorismate (R01717, EC 5.4.4.2). Catalysed by menaquinone-specific isochorismate synthase: menF (CH48_284).
2) Isochorismate => 2-Succinyl-5-enolpyruvyl-6-hydroxy-3-cyclohexene-1-carboxylate. Isochorismate + 2-Oxoglutarate <=> 2-Succinyl-5-enolpyruvyl-6-hydroxy-3-cyclohexene-1-carboxylate + CO2 (R08165, EC 2.2.1.9). Catalysed by 2-succinyl-5-enolpyruvyl-6-hydroxy-3-cyclohexene-1-carboxylate synthase: menD (CH48_283).
3) 2-Succinyl-5-enolpyruvyl-6-hydroxy-3-cyclohexene-1-carboxylate => (1R,6R)-6-Hydroxy-2-succinylcyclohexa-2,4-diene-1-carboxylate. 2-Succinyl-5-enolpyruvyl-6-hydroxy-3-cyclohexene-1-carboxylate <=> (1R,6R)-6-Hydroxy-2-succinylcyclohexa-2,4-diene-1-carboxylate + Pyruvate (R08166, EC 4.2.99.20). Catalysed by 2-succinyl-6-hydroxy-2,4-cyclohexadiene-1-carboxylate synthase: menH (CH48_282).
4) (1R,6R)-6-Hydroxy-2-succinylcyclohexa-2,4-diene-1-carboxylate => 2-Succinylbenzoate. 2-Succinylbenzoate + H2O <=> (1R,6R)-6-Hydroxy-2-succinylcyclohexa-2,4-diene-1-carboxylate (R04031, EC 4.2.1.113). Catalysed by o-succinylbenzoate synthase: menC (CH48_280).
5) 2-Succinylbenzoate => 2-Succinylbenzoyl-CoA. ATP + 2-Succinylbenzoate + CoA <=> AMP + Diphosphate + 2-Succinylbenzoyl-CoA (R04030, EC 6.2.1.26). Catalysed by o-succinylbenzoate---CoA ligase: menE (CH48_279).
6) 2-Succinylbenzoyl-CoA => 1,4-Dihydroxy-2-naphthoyl-CoA. 2-Succinylbenzoyl-CoA <=> 1,4-Dihydroxy-2-naphthoyl-CoA + H2O (R07263, EC 4.1.3.36). Catalysed by naphthoate synthase: menB (CH48_281).
7) 1,4-Dihydroxy-2-naphthoyl-CoA => 1,4-Dihydroxy-2-naphthoate. 1,4-Dihydroxy-2-naphthoyl-CoA + H2O <=> 1,4-Dihydroxy-2-naphthoate + CoA (R07262, EC 3.1.2.28). Catalysed by 1,4-dihydroxy-2-naphthoyl-CoA hydrolase: CH48_3649.
8) 1,4-Dihydroxy-2-naphthoate + all-trans-Polyprenyl diphosphate => Demethylmenaquinol. all-trans-Polyprenyl diphosphate + 1,4-Dihydroxy-2-naphthoate <=> Demethylmenaquinol + Diphosphate + CO2 (R10757, EC 2.5.1.74). Catalysed by 1,4-dihydroxy-2-naphthoate polyprenyltransferase: menA (CH48_1787).
9) Demethylmenaquinol => Menaquinol. Demethylmenaquinol + S-Adenosyl-L-methionine <=> Menaquinol + S-Adenosyl-L-homocysteine (R09736, EC 2.1.1.163). Catalysed by demethylmenaquinone methyltransferase / 2-methoxy-6-polyprenyl-1,4-benzoquinol methylase: ubiE (CH48_1954).

Ubiquinone biosynthesis, prokaryotes, chorismate (+ polyprenyl-PP) => ubiquinol (module M00117, complete in this genome)
1) Chorismate <=> 4-Hydroxybenzoate. 4-Hydroxybenzoate + Pyruvate <=> Chorismate (R01302, EC 4.1.3.40). Catalysed by chorismate lyase: CH48_2040.
2) 4-Hydroxybenzoate + all-trans-Polyprenyl diphosphate => 4-Hydroxy-3-polyprenylbenzoate. all-trans-Polyprenyl diphosphate + 4-Hydroxybenzoate <=> 4-Hydroxy-3-polyprenylbenzoate + Diphosphate (R05000, EC 2.5.1.39). Catalysed by 4-hydroxybenzoate polyprenyltransferase: ubiA (CH48_2041).
3) 4-Hydroxy-3-polyprenylbenzoate => 2-Polyprenylphenol. 2-Polyprenylphenol + CO2 <=> 4-Hydroxy-3-polyprenylbenzoate (R04985, EC 4.1.1.98). Catalysed by 4-hydroxy-3-polyprenylbenzoate decarboxylase: CH48_1963; flavin prenyltransferase: CH48_337.
4) 2-Polyprenylphenol => 2-Polyprenyl-6-hydroxyphenol. 2-Polyprenylphenol + NADPH + H+ + Oxygen <=> 2-Polyprenyl-6-hydroxyphenol + NADP+ + H2O (R08768, EC 1.14.13.240). Catalysed by 2-polyprenylphenol 6-hydroxylase: CH48_852.
5) 2-Polyprenyl-6-hydroxyphenol => 2-Polyprenyl-6-methoxyphenol. 2-Polyprenyl-6-hydroxyphenol + S-Adenosyl-L-methionine <=> 2-Polyprenyl-6-methoxyphenol + S-Adenosyl-L-homocysteine (R08769, EC 2.1.1.222). Catalysed by 2-polyprenyl-6-hydroxyphenyl methylase / 3-demethylubiquinone-9 3-methyltransferase: ubiG (CH48_267).
6) 2-Polyprenyl-6-methoxyphenol => 2-Methoxy-6-all-trans-polyprenyl-1,4-benzoquinol. 2-Polyprenyl-6-methoxyphenol + Oxygen <=> 2-Methoxy-6-all-trans-polyprenyl-1,4-benzoquinol + H2O (R12658, EC 1.14.13.-). Catalysed by 2-octaprenyl-6-methoxyphenol hydroxylase: ubiH (CH48_853).
7) 2-Methoxy-6-all-trans-polyprenyl-1,4-benzoquinol => 5-Methoxy-2-methyl-3-(all-trans-polyprenyl)benzene-1,4-diol. S-Adenosyl-L-methionine + 2-Methoxy-6-all-trans-polyprenyl-1,4-benzoquinol <=> S-Adenosyl-L-homocysteine + 5-Methoxy-2-methyl-3-(all-trans-polyprenyl)benzene-1,4-diol (R09737, EC 2.1.1.201). Catalysed by demethylmenaquinone methyltransferase / 2-methoxy-6-polyprenyl-1,4-benzoquinol methylase: ubiE.
8) 5-Methoxy-2-methyl-3-(all-trans-polyprenyl)benzene-1,4-diol => 3-Demethylubiquinol. 5-Methoxy-2-methyl-3-(all-trans-polyprenyl)benzene-1,4-diol + Reduced acceptor + Oxygen <=> 3-Demethylubiquinol + Acceptor + H2O (R12067, EC 1.14.99.60). Catalysed by 3-demethoxyubiquinol 3-hydroxylase: CH48_2830.
9) 3-Demethylubiquinol => Ubiquinol. S-Adenosyl-L-methionine + 3-Demethylubiquinol <=> S-Adenosyl-L-homocysteine + Ubiquinol (R12657, EC 2.1.1.64). Catalysed by 2-polyprenyl-6-hydroxyphenyl methylase / 3-demethylubiquinone-9 3-methyltransferase: ubiG.

Tetrahydrofolate biosynthesis, GTP => THF (module M00126, complete in this genome)
1) GTP => Formamidopyrimidine nucleoside triphosphate. GTP + H2O <=> Formamidopyrimidine nucleoside triphosphate (R00428, EC 3.5.4.16). Catalysed by GTP cyclohydrolase IA: folE (CH48_3055).
2) Formamidopyrimidine nucleoside triphosphate => 2,5-Diaminopyrimidine nucleoside triphosphate. Formamidopyrimidine nucleoside triphosphate + H2O <=> 2,5-Diaminopyrimidine nucleoside triphosphate + Formate (R05046, EC 3.5.4.16). Catalysed by GTP cyclohydrolase IA: folE.
3) 2,5-Diaminopyrimidine nucleoside triphosphate <=> 2,5-Diamino-6-(5'-triphosphoryl-3',4'-trihydroxy-2'-oxopentyl)-amino-4-oxopyrimidine (R05048, EC 3.5.4.16). Catalysed by GTP cyclohydrolase IA: folE.
4) 2,5-Diamino-6-(5'-triphosphoryl-3',4'-trihydroxy-2'-oxopentyl)-amino-4-oxopyrimidine => 7,8-Dihydroneopterin 3'-triphosphate. 7,8-Dihydroneopterin 3'-triphosphate + H2O <=> 2,5-Diamino-6-(5'-triphosphoryl-3',4'-trihydroxy-2'-oxopentyl)-amino-4-oxopyrimidine (R04639, EC 3.5.4.16). Catalysed by GTP cyclohydrolase IA: folE.
5) 7,8-Dihydroneopterin 3'-triphosphate => Dihydroneopterin phosphate. 7,8-Dihydroneopterin 3'-triphosphate + H2O <=> Dihydroneopterin phosphate + Diphosphate (R04638, EC 3.6.1.67). Catalysed by dihydroneopterin triphosphate diphosphatase: nudB (CH48_3523).
6) Dihydroneopterin phosphate => 7,8-Dihydroneopterin. Reaction R04621. No gene is listed for this step.
Alternative to steps 5-6: 7,8-Dihydroneopterin 3'-triphosphate => 7,8-Dihydroneopterin. 7,8-Dihydroneopterin 3'-triphosphate + 3 H2O <=> 7,8-Dihydroneopterin + 3 Orthophosphate (R04620, EC 3.1.3.1). Catalysed by alkaline phosphatase: CH48_3752.
7) 7,8-Dihydroneopterin => 6-(Hydroxymethyl)-7,8-dihydropterin. 7,8-Dihydroneopterin <=> Glycolaldehyde + 6-(Hydroxymethyl)-7,8-dihydropterin (R03504, EC 4.1.2.25). Catalysed by 7,8-dihydroneopterin aldolase/epimerase/oxygenase: folB (CH48_2241).
8) 6-(Hydroxymethyl)-7,8-dihydropterin => 6-Hydroxymethyl-7,8-dihydropterin diphosphate. ATP + 6-(Hydroxymethyl)-7,8-dihydropterin <=> AMP + 6-Hydroxymethyl-7,8-dihydropterin diphosphate (R03503, EC 2.7.6.3). Catalysed by 2-amino-4-hydroxy-6-hydroxymethyldihydropteridine diphosphokinase: folK (CH48_885).
9) From the product of step 7: 6-(Hydroxymethyl)-7,8-dihydropterin => Dihydropteroate. 6-(Hydroxymethyl)-7,8-dihydropterin + 4-Aminobenzoate <=> Dihydropteroate + H2O (R03066, EC 2.5.1.15). Catalysed by dihydropteroate synthase: folP (CH48_1161).
10) From the product of step 8: 6-Hydroxymethyl-7,8-dihydropterin diphosphate => Dihydropteroate. 6-Hydroxymethyl-7,8-dihydropterin diphosphate + 4-Aminobenzoate <=> Diphosphate + Dihydropteroate (R03067, EC 2.5.1.15). Catalysed by dihydropteroate synthase: folP.
11) Dihydropteroate => Dihydrofolate. ATP + Dihydropteroate + L-Glutamate <=> ADP + Orthophosphate + Dihydrofolate (R02237, EC 6.3.2.12, 6.3.2.17). Catalysed by dihydrofolate synthase / folylpolyglutamate synthase: folC (CH48_341).
12) Dihydrofolate <=> Tetrahydrofolate. Tetrahydrofolate + NAD+ <=> Dihydrofolate + NADH + H+ (R00936, EC 1.5.1.3). Catalysed by dihydrofolate reductase: folA (CH48_977). Alternatively: Tetrahydrofolate + NADP+ <=> Dihydrofolate + NADPH + H+ (R00939, EC 1.5.1.3). Catalysed by dihydrofolate reductase: folA.

Thiamine biosynthesis, prokaryotes, AIR (+ DXP/tyrosine) => TMP/TPP (module M00127, complete in this genome)
1) Sulfur-carrier protein => Adenylyl-[sulfur-carrier protein]. Sulfur-carrier protein + ATP <=> Adenylyl-[sulfur-carrier protein] + Diphosphate (R07459, EC 2.7.7.73). Catalysed by sulfur carrier protein ThiS adenylyltransferase: CH48_2000.
2) Adenylyl-[sulfur-carrier protein] => Thiocarboxy-[sulfur-carrier protein]. [Enzyme]-S-sulfanylcysteine + Adenylyl-[sulfur-carrier protein] + Reduced acceptor <=> AMP + Thiocarboxy-[sulfur-carrier protein] + [Enzyme]-cysteine + Acceptor (R07461, EC 2.8.1.4). Catalysed by tRNA uracil 4-sulfurtransferase: thiI (CH48_2686).
3) New starting compound: L-Tyrosine => Iminoglycine. L-Tyrosine + S-Adenosyl-L-methionine + Reduced acceptor <=> Iminoglycine + 4-Cresol + 5'-Deoxyadenosine + L-Methionine + Acceptor (R10246, EC 4.1.99.19). Catalysed by 2-iminoacetate synthase: thiH (CH48_1997).
4) 1-Deoxy-D-xylulose 5-phosphate + Iminoglycine + Thiocarboxy-[sulfur-carrier protein] => 2-[(2R,5Z)-2-Carboxy-4-methylthiazol-5(2H)-ylidene]ethyl phosphate. 1-Deoxy-D-xylulose 5-phosphate + Iminoglycine + Thiocarboxy-[sulfur-carrier protein] <=> 2-[(2R,5Z)-2-Carboxy-4-methylthiazol-5(2H)-ylidene]ethyl phosphate + Sulfur-carrier protein + 2 H2O (R10247, EC 2.8.1.10). Catalysed by thiazole synthase: CH48_1998.
5) 2-[(2R,5Z)-2-Carboxy-4-methylthiazol-5(2H)-ylidene]ethyl phosphate => 2-(2-Carboxy-4-methylthiazol-5-yl)ethyl phosphate. Reaction R09977. No gene is listed for this step.
6) New starting compound: Aminoimidazole ribotide => 4-Amino-2-methyl-5-(phosphooxymethyl)pyrimidine. Aminoimidazole ribotide + S-Adenosyl-L-methionine <=> 4-Amino-2-methyl-5-(phosphooxymethyl)pyrimidine + 5'-Deoxyadenosine + L-Methionine + Formate + CO (R03472, EC 4.1.99.17). Catalysed by phosphomethylpyrimidine synthase: thiC (CH48_2002).
7) 4-Amino-2-methyl-5-(phosphooxymethyl)pyrimidine => 4-Amino-5-hydroxymethyl-2-methylpyrimidine diphosphate. ATP + 4-Amino-2-methyl-5-(phosphooxymethyl)pyrimidine <=> ADP + 4-Amino-5-hydroxymethyl-2-methylpyrimidine diphosphate (R04509, EC 2.7.4.7). Catalysed by hydroxymethylpyrimidine/phosphomethylpyrimidine kinase: thiD (CH48_520).
8) 4-Amino-5-hydroxymethyl-2-methylpyrimidine diphosphate + 2-(2-Carboxy-4-methylthiazol-5-yl)ethyl phosphate => Thiamin monophosphate. 4-Amino-5-hydroxymethyl-2-methylpyrimidine diphosphate + 2-(2-Carboxy-4-methylthiazol-5-yl)ethyl phosphate <=> Thiamin monophosphate + Diphosphate + CO2 (R10712, EC 2.5.1.3). Catalysed by thiamine-phosphate pyrophosphorylase: thiE (CH48_2001).
9) Thiamin monophosphate => Thiamin diphosphate. ATP + Thiamin monophosphate <=> ADP + Thiamin diphosphate (R00617, EC 2.7.4.16). Catalysed by thiamine-monophosphate kinase: thiL (CH48_2680).

Siroheme biosynthesis, glutamyl-tRNA => siroheme (module M00846, complete in this genome)
1) L-Glutamyl-tRNA(Glu) => (S)-4-Amino-5-oxopentanoate. Reaction R04109 (hemA), as in step 2 of module M00121.
2) (S)-4-Amino-5-oxopentanoate => 5-Aminolevulinate. Reaction R02272 (hemL), as in step 3 of module M00121.
3) 5-Aminolevulinate => Porphobilinogen. Reaction R00036 (CH48_1961), as in step 4 of module M00121.
4) Porphobilinogen => Hydroxymethylbilane. Reaction R00084 (hemC), as in step 5 of module M00121.
5) Hydroxymethylbilane => Uroporphyrinogen III. Reaction R03165 (CH48_1883), as in step 6 of module M00121.
6) Uroporphyrinogen III => Precorrin 2. 2 S-Adenosyl-L-methionine + Uroporphyrinogen III <=> 2 S-Adenosyl-L-homocysteine + Precorrin 2 (R03194, EC 2.1.1.107). Catalysed by uroporphyrin-III C-methyltransferase / precorrin-2 dehydrogenase / sirohydrochlorin ferrochelatase: cysG (CH48_1411), cobA (CH48_2470); uroporphyrin-III C-methyltransferase: cobA (CH48_1490), cobA (CH48_3133); uroporphyrin-III C-methyltransferase: CH48_1882.
7) Precorrin 2 => Sirohydrochlorin. Precorrin 2 + NAD+ <=> Sirohydrochlorin + NADH + H+ (R03947, EC 1.3.1.76). Catalysed by uroporphyrin-III C-methyltransferase / precorrin-2 dehydrogenase / sirohydrochlorin ferrochelatase: cysG, cobA.
8) Sirohydrochlorin => Siroheme. Siroheme + 2 H+ <=> Fe2+ + Sirohydrochlorin (R02864, EC 4.99.1.4). Catalysed by uroporphyrin-III C-methyltransferase / precorrin-2 dehydrogenase / sirohydrochlorin ferrochelatase: cysG, cobA.

Ubiquinone biosynthesis, O2-independent, prokaryotes, chorismate (+ polyprenyl-PP) => ubiquinol (module M00989, complete in this genome)
1) Chorismate <=> 4-Hydroxybenzoate. Reaction R01302 (CH48_2040), as in step 1 of module M00117.
2) 4-Hydroxybenzoate + all-trans-Polyprenyl diphosphate => 4-Hydroxy-3-polyprenylbenzoate. Reaction R05000 (ubiA), as in step 2 of module M00117.
3) 4-Hydroxy-3-polyprenylbenzoate => 2-Polyprenylphenol. Reaction R04985 (CH48_1963, CH48_337), as in step 3 of module M00117.
4) 2-Polyprenylphenol => 2-Polyprenyl-6-hydroxyphenol. 2-Polyprenylphenol + Prephenate + Acceptor <=> 2-Polyprenyl-6-hydroxyphenol + Phenylpyruvate + CO2 + Reduced acceptor (R13439, EC 1.97.1.15). Catalysed by 2-(all-trans-polyprenyl)phenol 6-hydroxylase (prephenate) UbiU: CH48_1141; 2-(all-trans-polyprenyl)phenol 6-hydroxylase (prephenate) UbiV: CH48_1142.
5) 2-Polyprenyl-6-hydroxyphenol => 2-Polyprenyl-6-methoxyphenol. Reaction R08769 (ubiG), as in step 5 of module M00117.
6) 2-Polyprenyl-6-methoxyphenol => 2-Methoxy-6-all-trans-polyprenyl-1,4-benzoquinol. 2-Polyprenyl-6-methoxyphenol + Prephenate + Acceptor <=> 2-Methoxy-6-all-trans-polyprenyl-1,4-benzoquinol + Phenylpyruvate + CO2 + Reduced acceptor (R13440, EC 1.97.1.15). Catalysed by 2-(all-trans-polyprenyl)phenol 6-hydroxylase (prephenate) UbiU: CH48_1141; 2-(all-trans-polyprenyl)phenol 6-hydroxylase (prephenate) UbiV: CH48_1142.
7) 2-Methoxy-6-all-trans-polyprenyl-1,4-benzoquinol => 5-Methoxy-2-methyl-3-(all-trans-polyprenyl)benzene-1,4-diol. Reaction R09737 (ubiE), as in step 7 of module M00117.
8) 5-Methoxy-2-methyl-3-(all-trans-polyprenyl)benzene-1,4-diol => 3-Demethylubiquinol. 5-Methoxy-2-methyl-3-(all-trans-polyprenyl)benzene-1,4-diol + Prephenate + Acceptor <=> 3-Demethylubiquinol + Phenylpyruvate + CO2 + Reduced acceptor (R13441, EC 1.97.1.15). Catalysed by 2-(all-trans-polyprenyl)phenol 6-hydroxylase (prephenate) UbiU: CH48_1141; 2-(all-trans-polyprenyl)phenol 6-hydroxylase (prephenate) UbiV: CH48_1142.
9) 3-Demethylubiquinol => Ubiquinol. Reaction R12657 (ubiG), as in step 9 of module M00117.

Pyridoxal phosphate biosynthesis, erythrose-4P => pyridoxal-P (module M00124, complete in this genome)
1) D-Erythrose 4-phosphate <=> 4-Phospho-D-erythronate. D-Erythrose 4-phosphate + NAD+ + H2O <=> 4-Phospho-D-erythronate + NADH + H+ (R01825, EC 1.2.1.72). Catalysed by D-erythrose 4-phosphate dehydrogenase: epd (CH48_2442).
2) 4-Phospho-D-erythronate <=> 2-Oxo-3-hydroxy-4-phosphobutanoate. 4-Phospho-D-erythronate + NAD+ <=> 2-Oxo-3-hydroxy-4-phosphobutanoate + NADH + H+ (R04210, EC 1.1.1.290). Catalysed by erythronate-4-phosphate dehydrogenase: CH48_348.
3) 2-Oxo-3-hydroxy-4-phosphobutanoate <=> O-Phospho-4-hydroxy-L-threonine. O-Phospho-4-hydroxy-L-threonine + 2-Oxoglutarate <=> 2-Oxo-3-hydroxy-4-phosphobutanoate + L-Glutamate (R05085, EC 2.6.1.52). Catalysed by phosphoserine aminotransferase: serC (CH48_116).
4) O-Phospho-4-hydroxy-L-threonine => 2-Amino-3-oxo-4-phosphonooxybutyrate. O-Phospho-4-hydroxy-L-threonine + NAD+ <=> 2-Amino-3-oxo-4-phosphonooxybutyrate + NADH + H+ (R05681, EC 1.1.1.262). Catalysed by 4-hydroxythreonine-4-phosphate dehydrogenase: pdxA (CH48_973).
5) 2-Amino-3-oxo-4-phosphonooxybutyrate => 3-Amino-2-oxopropyl phosphate. 2-Amino-3-oxo-4-phosphonooxybutyrate <=> 3-Amino-2-oxopropyl phosphate + CO2 (R07406, EC 1.1.1.262). Catalysed by 4-hydroxythreonine-4-phosphate dehydrogenase: pdxA.
6) 3-Amino-2-oxopropyl phosphate => Pyridoxine phosphate. 3-Amino-2-oxopropyl phosphate + 1-Deoxy-D-xylulose 5-phosphate <=> Pyridoxine phosphate + Orthophosphate + 2 H2O (R05838, EC 2.6.99.2). Catalysed by pyridoxine 5-phosphate synthase: pdxJ (CH48_588).
7) Pyridoxine phosphate => Pyridoxal phosphate. Pyridoxine phosphate + Oxygen <=> Hydrogen peroxide + Pyridoxal phosphate (R00278, EC 1.4.3.5). Catalysed by pyridoxamine 5'-phosphate oxidase: pdxH (CH48_3687).

De novo pyrimidine biosynthesis, glutamine (+ PRPP) => UMP (module M00051, complete in this genome)
1) L-Glutamine => Carbamoyl phosphate. 2 ATP + L-Glutamine + HCO3- + H2O <=> 2 ADP + Orthophosphate + L-Glutamate + Carbamoyl phosphate (R00575, EC 6.3.5.5). Catalysed by carbamoyl-phosphate synthase large subunit: carB (CH48_981); carbamoyl-phosphate synthase small subunit: carA (CH48_982).
2) Carbamoyl phosphate => N-Carbamoyl-L-aspartate. Carbamoyl phosphate + L-Aspartate <=> Orthophosphate + N-Carbamoyl-L-aspartate (R01397, EC 2.1.3.2). Catalysed by aspartate carbamoyltransferase catalytic subunit: pyrB (CH48_2149); aspartate carbamoyltransferase regulatory subunit: pyrI (CH48_2148).
3) N-Carbamoyl-L-aspartate => (S)-Dihydroorotate. (S)-Dihydroorotate + H2O <=> N-Carbamoyl-L-aspartate (R01993, EC 3.5.2.3). Catalysed by dihydroorotase: pyrC (CH48_14), CH48_2131.
4) (S)-Dihydroorotate => Orotate. (S)-Dihydroorotate + Quinone <=> Orotate + Hydroquinone (R01868, EC 1.3.5.2). Catalysed by dihydroorotate dehydrogenase: pyrD (CH48_87).
5) Orotate + 5-Phospho-alpha-D-ribose 1-diphosphate => Orotidine 5'-phosphate. Orotidine 5'-phosphate + Diphosphate <=> Orotate + 5-Phospho-alpha-D-ribose 1-diphosphate (R01870, EC 2.4.2.10). Catalysed by orotate phosphoribosyltransferase: pyrE (CH48_1740).
6) Orotidine 5'-phosphate => UMP. Orotidine 5'-phosphate <=> UMP + CO2 (R00965, EC 4.1.1.23). Catalysed by orotidine-5'-phosphate decarboxylase: pyrF (CH48_3882).

Pyrimidine ribonucleotide biosynthesis, UMP => UDP/UTP,CDP/CTP (module M00052, complete in this genome)
1) UMP <=> UDP. ATP + UMP <=> ADP + UDP (R00158, EC 2.7.4.22). Catalysed by uridylate kinase: pyrH (CH48_732).
